Transport, Vacuolar in Komagataella phaffii GS115
Subsystem of modelPP_hLF (edkerk/pcSecYeastSpecies), a genome-scale metabolic model of Komagataella phaffii GS115. It holds 5 reactions.
The model file names no subsystems; reactions are grouped by the subsystem or pathway that their identifiers have in BiGG, VMH, KEGG or MetaCyc, so a group may be only a fragment of its pathway.

1. CO2 vacuolar transport (CO2tv)
   CO2 [cytoplasm] ⇌ CO2 [vacuole]

2. glucose transport, vacuolar (GLCtv)
   D-Glucose [cytoplasm] ⇌ D-Glucose [vacuole]

3. H2O transport, vacuolar (H2Otv)
   H2O [cytoplasm] ⇌ H2O [vacuole]

4. trehalose vacuolar transport via proton symport (TREt2v)
   H+ [cytoplasm] + Trehalose [cytoplasm] ⇌ Trehalose [vacuole] + H+ [vacuole]

5. Glycogen vacuolar 'transport' via autophagy (GLCNtv)
   Glycogen [cytoplasm] → Glycogen [vacuole]